KBase model GCF_000166295.1: Benzoate degradation
Organism: Marinobacter adhaerens HP15
6 reactions and 6 genes.
The model file names no subsystems; reactions are grouped by the subsystem or pathway that their identifiers have in BiGG, VMH, KEGG or MetaCyc, so a group may be only a fragment of its pathway.

reaction | equation | compartment | EC | gene rule | PMID
rxn01452_c0: (S)-3-Hydroxybutanoyl-CoA:NADP+ oxidoreductase | NADP + (S)-3-Hydroxybutyryl-CoA <=> NADPH + H+ + Acetoacetyl-CoA | cytosol | 1.1.1.157 | HP15_RS00245 | -
rxn03897_c0: benzoate 1,2-dioxygenase | NADH + O2 + H+ + Benzoate => NAD + cis-1,2-dihydroxybenzoate | cytosol | 1.14.12.10 | HP15_RS05515 | -
rxn00584_c0: (1R,6S)-1,6-dihydroxycyclohexa-2,4-diene-1-carboxylate:NAD+ oxidoreductase (decarboxylating) | NAD + cis-1,2-dihydroxybenzoate => NADH + CO2 + Catechol | cytosol | 1.3.1.25 | HP15_RS05530 | -
rxn02144_c0: 4-Carboxymethylbut-3-en-4-olide enol-lactonohydrolase | H2O + 3-oxoadipate-enol-lactone => H+ + 3-Oxoadipate | cytosol | 3.1.1.24 | HP15_RS13915 | -
rxn02788_c0: 4-oxalocrotonate tautomerase | 2-Hydroxymuconate => 4-Oxalocrotonate | cytosol | 5.3.2.-, 5.3.2.6 | HP15_RS05575 and HP15_RS19930 | -
rxn03898_c0: rxn03898 | NADPH + O2 + H+ + Benzoate => NADP + cis-1,2-dihydroxybenzoate | cytosol | 1.14.12.10 | HP15_RS05515 | -